A KEGG organism pathway
Organism: Photorhabdus akhurstii (Prokaryotes > Bacteria > Enterobacteria > Photorhabdus) (part 9 of 9)
The steps and any description are KEGG's general ones. This genome's genes are matched to them by orthology.

Further reactions
Butanoic acid <=> Butanoyl-CoA. Butanoyl-CoA + Acetate <=> Butanoic acid + Acetyl-CoA (R01179, EC 2.8.3.8). Catalysed by acetate CoA/acetoacetate CoA-transferase alpha subunit: B0X70_18915; acetate CoA/acetoacetate CoA-transferase beta subunit: B0X70_18920.
Pyridoxal <=> Pyridoxamine. Pyridoxamine + H2O + Oxygen <=> Pyridoxal + Ammonia + Hydrogen peroxide (R01710, EC 1.4.3.5). Catalysed by pyridoxamine 5'-phosphate oxidase: B0X70_13185.
Pyridoxal <=> Pyridoxine. Pyridoxine + Oxygen <=> Pyridoxal + Hydrogen peroxide (R01711, EC 1.4.3.5). Catalysed by pyridoxamine 5'-phosphate oxidase: B0X70_13185.
(R)-S-Lactoylglutathione <=> (R)-Lactate. (R)-S-Lactoylglutathione + H2O <=> Glutathione + (R)-Lactate (R01736, EC 3.1.2.6). Catalysed by hydroxyacylglutathione hydrolase: B0X70_05055, B0X70_08960.
O-Acetyl-L-homoserine <=> L-Homoserine. Acetyl-CoA + L-Homoserine <=> CoA + O-Acetyl-L-homoserine (R01776, EC 2.3.1.31). Catalysed by homoserine O-succinyltransferase/O-acetyltransferase: B0X70_02400.
O-Acetyl-L-homoserine <=> L-Homocysteine. O-Acetyl-L-homoserine + Thiosulfate + Thioredoxin + H+ <=> L-Homocysteine + Sulfite + Thioredoxin disulfide + Acetate (R02026). Catalysed by cystathionine gamma-synthase: B0X70_24120; O-acetylhomoserine (thiol)-lyase: B0X70_17850.
Imidazole-4-acetaldehyde <=> Imidazole-4-acetate. Imidazole-4-acetaldehyde + NAD+ + H2O <=> Imidazole-4-acetate + NADH + H+ (R04065, EC 1.2.1.3). Catalysed by aldehyde dehydrogenase (NAD+): B0X70_18620.
D-Mannitol 1-phosphate <=> D-Fructose 6-phosphate. D-Mannitol 1-phosphate + NAD+ <=> D-Fructose 6-phosphate + NADH + H+ (R00758, EC 1.1.1.17). Catalysed by mannitol-1-phosphate 5-dehydrogenase: B0X70_11545.
(S)-Lactaldehyde <=> Methylglyoxal. (S)-Lactaldehyde + NAD+ <=> Methylglyoxal + NADH + H+ (R10715, EC 1.1.1.6). Catalysed by glycerol dehydrogenase: gldA.
Nicotinamide-beta-riboside <=> Nicotinamide. Nicotinamide-beta-riboside + Orthophosphate <=> Nicotinamide + alpha-D-Ribose 1-phosphate (R02294, EC 2.4.2.1). Catalysed by purine-nucleoside phosphorylase: B0X70_03140.
Nicotinamide-beta-riboside <=> Nicotinamide D-ribonucleotide. Nicotinamide D-ribonucleotide + H2O <=> Nicotinamide-beta-riboside + Orthophosphate (R02323, EC 3.1.3.5). Catalysed by 5'-nucleotidase: B0X70_08130; 5'/3'-nucleotidase: B0X70_04085; 5'-nucleotidase / UDP-sugar diphosphatase: ushA.
Nicotinamide D-ribonucleotide <=> NAD+. NAD+ + H2O <=> AMP + Nicotinamide D-ribonucleotide (R00103, EC 3.6.1.22, 3.6.1.9). Catalysed by NAD+ diphosphatase: nudC; nucleoside triphosphate diphosphatase: B0X70_04905.
Nicotinamide D-ribonucleotide <=> NAD+. ATP + Nicotinamide D-ribonucleotide <=> Diphosphate + NAD+ (R00137, EC 2.7.7.1, 2.7.7.18). Catalysed by nicotinate-nucleotide adenylyltransferase: B0X70_06620; HTH-type transcriptional regulator, transcriptional repressor of NAD biosynthesis genes: B0X70_03290.
Nicotinamide D-ribonucleotide <=> Nicotinate D-ribonucleotide. Nicotinamide D-ribonucleotide + H2O <=> Nicotinate D-ribonucleotide + Ammonia (R02322, EC 3.5.1.42). Catalysed by nicotinamide-nucleotide amidase: B0X70_06315.
Nicotinamide-beta-riboside <=> Nicotinamide D-ribonucleotide. ATP + Nicotinamide-beta-riboside <=> ADP + Nicotinamide D-ribonucleotide (R02324, EC 2.7.1.22). Catalysed by HTH-type transcriptional regulator, transcriptional repressor of NAD biosynthesis genes: B0X70_03290.
Deoxycytidine <=> Deoxyuridine. Deoxycytidine + H2O <=> Deoxyuridine + Ammonia (R02485, EC 3.5.4.5). Catalysed by cytidine deaminase: B0X70_08045, B0X70_09945, B0X70_11570.
Deoxyuridine <=> dUMP. ATP + Deoxyuridine <=> ADP + dUMP (R02099, EC 2.7.1.21). Catalysed by thymidine kinase: B0X70_12630.
Deoxyuridine <=> dUMP. dUMP + H2O <=> Deoxyuridine + Orthophosphate (R02102, EC 3.1.3.5, 3.1.3.89). Catalysed by 5'-nucleotidase: B0X70_08130; 5'/3'-nucleotidase: B0X70_04085; 5'-deoxynucleotidase: B0X70_15855; 5'-nucleotidase / UDP-sugar diphosphatase: ushA.
Deoxyuridine <=> Uracil. Deoxyuridine + Orthophosphate <=> Uracil + 2-Deoxy-D-ribose 1-phosphate (R02484, EC 2.4.2.3, 2.4.2.4, 2.4.2.1). Catalysed by uridine phosphorylase: B0X70_22385; thymidine phosphorylase: B0X70_03130; purine-nucleoside phosphorylase: B0X70_03140.
(R)-Lactaldehyde <=> Methylglyoxal. (R)-Lactaldehyde + NAD+ <=> Methylglyoxal + NADH + H+ (R02527, EC 1.1.1.79). Catalysed by glyoxylate/hydroxypyruvate reductase: B0X70_10780.
(R)-S-Lactoylglutathione <=> Methylglyoxal. (R)-S-Lactoylglutathione <=> Glutathione + Methylglyoxal (R02530, EC 4.4.1.5). Catalysed by lactoylglutathione lyase: B0X70_13210.
Mannitol <=> D-Mannitol 1-phosphate. Protein N(pi)-phospho-L-histidine + Mannitol <=> Protein histidine + D-Mannitol 1-phosphate (R02704, EC 2.7.1.197). Catalysed by mannitol PTS system EIICBA or EIICB component: B0X70_11540.
beta-D-Fructose 6-phosphate <=> alpha-D-Glucose 6-phosphate. alpha-D-Glucose 6-phosphate <=> beta-D-Fructose 6-phosphate (R02740, EC 5.3.1.9). Catalysed by glucose-6-phosphate isomerase: B0X70_02490.
2-Deoxy-D-ribose 1-phosphate <=> 2-Deoxy-D-ribose 5-phosphate (R02749, EC 5.4.2.7). Catalysed by phosphopentomutase: B0X70_03135.
2-Deoxy-D-ribose 5-phosphate <=> D-Glyceraldehyde 3-phosphate. 2-Deoxy-D-ribose 5-phosphate <=> D-Glyceraldehyde 3-phosphate + Acetaldehyde (R01066, EC 4.1.2.4). Catalysed by deoxyribose-phosphate aldolase: B0X70_03125.
2-Deoxy-D-ribose 5-phosphate <=> Deoxyribose. 2-Deoxy-D-ribose 5-phosphate + ADP <=> Deoxyribose + ATP (R02750, EC 2.7.1.15). Catalysed by ribokinase: B0X70_00280.
3-Oxoacyl-[acyl-carrier protein] <=> (3R)-3-Hydroxyacyl-[acyl-carrier protein]. (3R)-3-Hydroxyacyl-[acyl-carrier protein] + NADP+ <=> 3-Oxoacyl-[acyl-carrier protein] + NADPH + H+ (R02767, EC 1.1.1.100). Catalysed by 3-oxoacyl-[acyl-carrier protein] reductase: B0X70_08015, B0X70_10670, fabG, B0X70_23645.
(3R)-3-Hydroxyacyl-[acyl-carrier protein] <=> trans-2,3-Dehydroacyl-[acyl-carrier protein]. (3R)-3-Hydroxyacyl-[acyl-carrier protein] <=> trans-2,3-Dehydroacyl-[acyl-carrier protein] + H2O (R10208, EC 4.2.1.59). Catalysed by 3-hydroxyacyl-[acyl-carrier protein] dehydratase / trans-2-decenoyl-[acyl-carrier protein] isomerase: B0X70_09060; 3-hydroxyacyl-[acyl-carrier-protein] dehydratase: B0X70_03900.
UDP-N-acetylmuramoyl-L-alanine <=> UDP-N-acetylmuramoyl-L-alanyl-D-glutamate. ATP + UDP-N-acetylmuramoyl-L-alanine + D-Glutamate <=> ADP + Orthophosphate + UDP-N-acetylmuramoyl-L-alanyl-D-glutamate (R02783, EC 6.3.2.9). Catalysed by UDP-N-acetylmuramoylalanine--D-glutamate ligase: B0X70_18420.
UDP-N-acetylmuramoyl-L-alanyl-gamma-D-glutamyl-L-lysine <=> UDPMurNAc(oyl-L-Ala-D-gamma-Glu-L-Lys-D-Ala-D-Ala). ATP + UDP-N-acetylmuramoyl-L-alanyl-gamma-D-glutamyl-L-lysine + D-Alanyl-D-alanine <=> ADP + Orthophosphate + UDPMurNAc(oyl-L-Ala-D-gamma-Glu-L-Lys-D-Ala-D-Ala) (R04573, EC 6.3.2.10). Catalysed by UDP-N-acetylmuramoyl-tripeptide--D-alanyl-D-alanine ligase: B0X70_18430.
UDPMurNAc(oyl-L-Ala-D-gamma-Glu-L-Lys-D-Ala-D-Ala) <=> MurAc(oyl-L-Ala-D-gamma-Glu-L-Lys-D-Ala-D-Ala)-diphospho-undecaprenol. UDPMurNAc(oyl-L-Ala-D-gamma-Glu-L-Lys-D-Ala-D-Ala) + di-trans,poly-cis-Undecaprenyl phosphate <=> UMP + MurAc(oyl-L-Ala-D-gamma-Glu-L-Lys-D-Ala-D-Ala)-diphospho-undecaprenol (R05629, EC 2.7.8.13). Catalysed by phospho-N-acetylmuramoyl-pentapeptide-transferase: B0X70_18425.
MurAc(oyl-L-Ala-D-gamma-Glu-L-Lys-D-Ala-D-Ala)-diphospho-undecaprenol <=> Undecaprenyl-diphospho-N-acetylmuramoyl-(N-acetylglucosamine)-L-alanyl-gamma-D-glutamyl-L-lysyl-D-alanyl-D-alanine. MurAc(oyl-L-Ala-D-gamma-Glu-L-Lys-D-Ala-D-Ala)-diphospho-undecaprenol + UDP-N-acetyl-alpha-D-glucosamine <=> Undecaprenyl-diphospho-N-acetylmuramoyl-(N-acetylglucosamine)-L-alanyl-gamma-D-glutamyl-L-lysyl-D-alanyl-D-alanine + UDP (R05662, EC 2.4.1.227). Catalysed by UDP-N-acetylglucosamine--N-acetylmuramyl-(pentapeptide) pyrophosphoryl-undecaprenol N-acetylglucosamine transferase: B0X70_18410.
XTP <=> Xanthosine 5'-phosphate. XTP + H2O <=> Xanthosine 5'-phosphate + Diphosphate (R02720, EC 3.6.1.66). Catalysed by XTP/dITP diphosphohydrolase: B0X70_05935.
Pantetheine <=> Pantetheine 4'-phosphate. ATP + Pantetheine <=> ADP + Pantetheine 4'-phosphate (R02971, EC 2.7.1.33). Catalysed by type I pantothenate kinase: B0X70_23970.
UDP-N-acetylmuramoyl-L-alanine <=> UDP-N-acetylmuramate. ATP + UDP-N-acetylmuramate + L-Alanine <=> ADP + Orthophosphate + UDP-N-acetylmuramoyl-L-alanine (R03193, EC 6.3.2.8). Catalysed by UDP-N-acetylmuramate--alanine ligase: B0X70_18405.
O-Acetyl-L-homoserine <=> L-Cystathionine. O-Acetyl-L-homoserine + L-Cysteine <=> L-Cystathionine + Acetate (R03217, EC 2.5.1.48). Catalysed by cystathionine gamma-synthase: B0X70_24120.
4-Trimethylammoniobutanal <=> 4-Trimethylammoniobutanoate. 4-Trimethylammoniobutanal + NAD+ + H2O <=> 4-Trimethylammoniobutanoate + NADH + H+ (R03283, EC 1.2.1.3). Catalysed by aldehyde dehydrogenase (NAD+): B0X70_18620.
3-Hydroxyphenylacetate <=> 3,4-Dihydroxyphenylacetate. 3-Hydroxyphenylacetate + Oxygen + NADH + H+ <=> 3,4-Dihydroxyphenylacetate + NAD+ + H2O (R03299, EC 1.14.14.9). Catalysed by 4-hydroxyphenylacetate 3-monooxygenase: B0X70_01060, B0X70_02985, B0X70_05280; flavin reductase (NADH): B0X70_05275.
Pseudouridine <=> Pseudouridine 5'-phosphate. ATP + Pseudouridine <=> ADP + Pseudouridine 5'-phosphate (R03315, EC 2.7.1.83). Catalysed by pseudouridine kinase: B0X70_02620.
2',3'-Cyclic AMP <=> 3'-AMP. 2',3'-Cyclic AMP + H2O <=> 3'-AMP (R03537, EC 3.1.4.16). Catalysed by 2',3'-cyclic-nucleotide 2'-phosphodiesterase / 3'-nucleotidase: B0X70_19635.
3'-AMP <=> Adenosine. 3'-AMP + H2O <=> Adenosine + Orthophosphate (R01562, EC 3.1.3.6). Catalysed by 2',3'-cyclic-nucleotide 2'-phosphodiesterase / 3'-nucleotidase: B0X70_19635; 5'/3'-nucleotidase: B0X70_04085.
2',3'-Cyclic UMP <=> 3'-UMP. 2',3'-Cyclic UMP + H2O <=> 3'-UMP (R03538, EC 3.1.4.16). Catalysed by 2',3'-cyclic-nucleotide 2'-phosphodiesterase / 3'-nucleotidase: B0X70_19635.
3'-UMP <=> Uridine. 3'-UMP + H2O <=> Uridine + Orthophosphate (R01877, EC 3.1.3.6). Catalysed by 2',3'-cyclic-nucleotide 2'-phosphodiesterase / 3'-nucleotidase: B0X70_19635; 5'/3'-nucleotidase: B0X70_04085.
Cyanate <=> Carbamate. Cyanate + H+ + HCO3- <=> CO2 + Carbamate (R03546, EC 4.2.1.104). Catalysed by cyanate lyase: B0X70_00545.
Carbamate <=> Carbamoyl phosphate. ATP + Carbamate <=> ADP + Carbamoyl phosphate (R01395, EC 6.3.5.5). Catalysed by carbamoyl-phosphate synthase large subunit: carB; carbamoyl-phosphate synthase small subunit: B0X70_03490.
L-Selenocysteine <=> L-Alanine + Hydrogen selenide. L-Selenocysteine + Reduced acceptor <=> Hydrogen selenide + L-Alanine + Acceptor (R03599, EC 4.4.1.16). Catalysed by cysteine desulfurase / selenocysteine lyase: B0X70_13295.
Hydrogen selenide <=> Selenophosphoric acid. ATP + Hydrogen selenide + H2O <=> AMP + Selenophosphoric acid + Orthophosphate (R03595, EC 2.7.9.3). Catalysed by selenide, water dikinase: B0X70_12945.
Selenophosphoric acid <=> L-Selenocysteinyl-tRNA(Sec). L-Seryl-tRNA(Sec) + Selenophosphoric acid <=> L-Selenocysteinyl-tRNA(Sec) + Orthophosphate (R08219, EC 2.9.1.1). Catalysed by L-seryl-tRNA(Ser) seleniumtransferase: B0X70_25010.
Glutaminyl-tRNA <=> L-Glutamine. ATP + L-Glutamine + tRNA(Gln) <=> AMP + Diphosphate + Glutaminyl-tRNA (R03652, EC 6.1.1.18). Catalysed by glutaminyl-tRNA synthetase: B0X70_06750.
Phylloquinone <=> Phylloquinol. Phylloquinone + NADH + H+ <=> Phylloquinol + NAD+ (R03816, EC 1.6.5.2). Catalysed by NAD(P)H dehydrogenase (quinone): B0X70_10100.
2',3'-Cyclic CMP <=> 3'-CMP. 2',3'-Cyclic CMP + H2O <=> 3'-CMP (R03929, EC 3.1.4.16). Catalysed by 2',3'-cyclic-nucleotide 2'-phosphodiesterase / 3'-nucleotidase: B0X70_19635.
3'-CMP <=> Cytidine. 3'-CMP + H2O <=> Cytidine + Orthophosphate (R02370, EC 3.1.3.6). Catalysed by 2',3'-cyclic-nucleotide 2'-phosphodiesterase / 3'-nucleotidase: B0X70_19635; 5'/3'-nucleotidase: B0X70_04085.
3-Hydroxyisovaleryl-CoA <=> 3-Methylcrotonyl-CoA. 3-Hydroxyisovaleryl-CoA <=> 3-Methylcrotonyl-CoA + H2O (R04137, EC 4.2.1.17). Catalysed by 3-hydroxyacyl-CoA dehydrogenase / enoyl-CoA hydratase / 3-hydroxybutyryl-CoA epimerase: B0X70_16545; 3-hydroxyacyl-CoA dehydrogenase / enoyl-CoA hydratase / 3-hydroxybutyryl-CoA epimerase / enoyl-CoA isomerase: B0X70_22310.
Globoside <=> alpha-D-Galactosyl-(1->4)-beta-D-galactosyl-(1->4)-beta-D-glucosyl-(1<->1)-ceramide. alpha-D-Galactosyl-(1->4)-beta-D-galactosyl-(1->4)-beta-D-glucosyl-(1<->1)-ceramide + N-Acetyl-D-galactosamine <=> Globoside + H2O (R04184, EC 3.2.1.52). Catalysed by hexosaminidase: B0X70_06775.
(2S,3S)-3-Hydroxy-2-methylbutanoyl-CoA <=> 2-Methylacetoacetyl-CoA. (2S,3S)-3-Hydroxy-2-methylbutanoyl-CoA + NAD+ <=> 2-Methylacetoacetyl-CoA + NADH + H+ (R04203, EC 1.1.1.35). Catalysed by 3-hydroxyacyl-CoA dehydrogenase / enoyl-CoA hydratase / 3-hydroxybutyryl-CoA epimerase: B0X70_16545; 3-hydroxyacyl-CoA dehydrogenase / enoyl-CoA hydratase / 3-hydroxybutyryl-CoA epimerase / enoyl-CoA isomerase: B0X70_22310.
(2S,3S)-3-Hydroxy-2-methylbutanoyl-CoA <=> 2-Methylbut-2-enoyl-CoA. (2S,3S)-3-Hydroxy-2-methylbutanoyl-CoA <=> 2-Methylbut-2-enoyl-CoA + H2O (R04204, EC 4.2.1.17). Catalysed by 3-hydroxyacyl-CoA dehydrogenase / enoyl-CoA hydratase / 3-hydroxybutyryl-CoA epimerase: B0X70_16545; 3-hydroxyacyl-CoA dehydrogenase / enoyl-CoA hydratase / 3-hydroxybutyryl-CoA epimerase / enoyl-CoA isomerase: B0X70_22310.
N-Acetyl-D-galactosaminyl-(N-acetylneuraminyl)-D-galactosyl-D-glucosylceramide <=> GM3. N-Acetyl-D-galactosaminyl-(N-acetylneuraminyl)-D-galactosyl-D-glucosylceramide + H2O <=> GM3 + N-Acetyl-D-galactosamine (R04586, EC 3.2.1.52). Catalysed by hexosaminidase: B0X70_06775.
3-(3-Hydroxyphenyl)propanoic acid <=> 3-(2,3-Dihydroxyphenyl)propanoate. 3-(3-Hydroxyphenyl)propanoic acid + Oxygen + NADH + H+ <=> 3-(2,3-Dihydroxyphenyl)propanoate + H2O + NAD+ (R06786, EC 1.14.13.127). Catalysed by 3-(3-hydroxy-phenyl)propionate hydroxylase: B0X70_07385.
Phenylpropanoate <=> cis-3-(Carboxy-ethyl)-3,5-cyclo-hexadiene-1,2-diol. Phenylpropanoate + Oxygen + NADH + H+ <=> cis-3-(Carboxy-ethyl)-3,5-cyclo-hexadiene-1,2-diol + NAD+ (R06782, EC 1.14.12.19). Catalysed by 3-phenylpropionate/trans-cinnamate dioxygenase ferredoxin reductase component: B0X70_11390; 3-phenylpropionate/trans-cinnamate dioxygenase subunit alpha: B0X70_11365; 3-phenylpropionate/trans-cinnamate dioxygenase subunit beta: B0X70_11370; 3-phenylpropionate/trans-cinnamate dioxygenase ferredoxin component: B0X70_11375.
cis-3-(Carboxy-ethyl)-3,5-cyclo-hexadiene-1,2-diol <=> 3-(2,3-Dihydroxyphenyl)propanoate. cis-3-(Carboxy-ethyl)-3,5-cyclo-hexadiene-1,2-diol + NAD+ <=> 3-(2,3-Dihydroxyphenyl)propanoate + NADH + H+ (R06784, EC 1.3.1.87). Catalysed by 2,3-dihydroxy-2,3-dihydrophenylpropionate dehydrogenase: B0X70_11380.
5-Hydroxyindoleacetaldehyde <=> 5-Hydroxyindoleacetate. 5-Hydroxyindoleacetaldehyde + NAD+ + H2O <=> 5-Hydroxyindoleacetate + H+ + NADH (R04903, EC 1.2.1.3). Catalysed by aldehyde dehydrogenase (NAD+): B0X70_18620.
Se-Methyl-L-selenocysteine <=> Methaneselenol. Se-Methyl-L-selenocysteine + H2O <=> Pyruvate + Ammonia + Methaneselenol (R09366, EC 4.4.1.1). Catalysed by cystathionine gamma-lyase: B0X70_03145.
L-Selenocysteine <=> L-Selenocystathionine. O-Phosphorylhomoserine + L-Selenocysteine <=> L-Selenocystathionine + Orthophosphate (R04944, EC 2.5.1.48). Catalysed by cystathionine gamma-synthase: B0X70_24120.
L-Selenocystathionine <=> Selenohomocysteine. L-Selenocystathionine + H2O <=> Selenohomocysteine + Ammonia + Pyruvate (R04941, EC 4.4.1.13). Catalysed by cysteine-S-conjugate beta-lyase: B0X70_19725.
Selenohomocysteine <=> L-Selenomethionine. Selenohomocysteine + 5-Methyltetrahydropteroyltri-L-glutamate <=> L-Selenomethionine + Tetrahydropteroyltri-L-glutamate (R09365, EC 2.1.1.14). Catalysed by 5-methyltetrahydropteroyltriglutamate--homocysteine methyltransferase: B0X70_22400.
L-Selenomethionine <=> Methaneselenol. L-Selenomethionine + H2O <=> Methaneselenol + Ammonia + 2-Oxobutanoate (R04770, EC 4.4.1.1). Catalysed by cystathionine gamma-lyase: B0X70_03145.
L-Selenomethionine <=> Selenomethionyl-tRNA(Met). ATP + L-Selenomethionine + tRNA(Met) <=> AMP + Diphosphate + Selenomethionyl-tRNA(Met) (R04773, EC 6.1.1.10). Catalysed by methionyl-tRNA synthetase: metG (B0X70_08060).
L-Selenocysteine <=> L-Selenocystathionine. O-Succinyl-L-homoserine + L-Selenocysteine <=> L-Selenocystathionine + Succinate (R04946, EC 2.5.1.48). Catalysed by cystathionine gamma-synthase: B0X70_24120.
GA2 <=> Lactosylceramide. GA2 + H2O <=> Lactosylceramide + N-Acetyl-D-galactosamine (R03492, EC 3.2.1.52). Catalysed by hexosaminidase: B0X70_06775.
2',3'-Cyclic GMP <=> Guanosine 3'-phosphate. 2',3'-Cyclic GMP + H2O <=> Guanosine 3'-phosphate (R05135, EC 3.1.4.16). Catalysed by 2',3'-cyclic-nucleotide 2'-phosphodiesterase / 3'-nucleotidase: B0X70_19635.
Guanosine 3'-phosphate <=> Guanosine. Guanosine 3'-phosphate + H2O <=> Guanosine + Orthophosphate (R02148, EC 3.1.3.6). Catalysed by 2',3'-cyclic-nucleotide 2'-phosphodiesterase / 3'-nucleotidase: B0X70_19635; 5'/3'-nucleotidase: B0X70_04085.
trans-3-Chloroacrylic acid <=> trans-3-Chloroallyl aldehyde. trans-3-Chloroallyl aldehyde + H2O <=> trans-3-Chloroacrylic acid + 2 H+ (R05237, EC 1.2.1.3). Catalysed by aldehyde dehydrogenase (NAD+): B0X70_18620.
trans-3-Chloroallyl aldehyde <=> trans-3-Chloro-2-propene-1-ol. trans-3-Chloro-2-propene-1-ol + NAD+ <=> trans-3-Chloroallyl aldehyde + NADH + H+ (R05233, EC 1.1.1.1). Catalysed by S-(hydroxymethyl)glutathione dehydrogenase / alcohol dehydrogenase: B0X70_02710; acetaldehyde dehydrogenase / alcohol dehydrogenase: B0X70_12625; alcohol dehydrogenase: B0X70_08115.
cis-3-Chloroacrylic acid <=> cis-3-Chloroallyl aldehyde. cis-3-Chloroallyl aldehyde + H2O <=> cis-3-Chloroacrylic acid + 2 H+ (R05238, EC 1.2.1.3). Catalysed by aldehyde dehydrogenase (NAD+): B0X70_18620.
cis-3-Chloroallyl aldehyde <=> cis-3-Chloro-2-propene-1-ol. cis-3-Chloro-2-propene-1-ol + NAD+ <=> cis-3-Chloroallyl aldehyde + NADH + H+ (R05234, EC 1.1.1.1). Catalysed by S-(hydroxymethyl)glutathione dehydrogenase / alcohol dehydrogenase: B0X70_02710; acetaldehyde dehydrogenase / alcohol dehydrogenase: B0X70_12625; alcohol dehydrogenase: B0X70_08115.
Chloroacetic acid <=> Chloroacetaldehyde. Chloroacetaldehyde + NAD+ + H2O <=> Chloroacetic acid + NADH + H+ (R05286, EC 1.2.1.3). Catalysed by aldehyde dehydrogenase (NAD+): B0X70_18620.
4-Chlorophenol <=> 4-Chlorocatechol. 4-Chlorophenol + Oxygen + NADPH + H+ <=> 4-Chlorocatechol + NADP+ + H2O (R05441, EC 1.14.13.20). Catalysed by 2,4-dichlorophenol 6-monooxygenase: B0X70_03075.
Reduced riboflavin <=> Riboflavin. Reduced riboflavin + NADP+ <=> Riboflavin + NADPH + H+ (R05707, EC 1.5.1.41). Catalysed by NAD(P)H-flavin reductase: B0X70_22320.
Cobalt-precorrin 3 <=> Cobalt-precorrin 4. Cobalt-precorrin 3 + S-Adenosyl-L-methionine <=> Cobalt-precorrin 4 + S-Adenosyl-L-homocysteine (R05809, EC 2.1.1.131). Catalysed by precorrin-3B C17-methyltransferase / cobalt-factor III methyltransferase: B0X70_15320.
N-Acetyl-D-galactosamine <=> N-Acetyl-D-galactosamine 6-phosphate. N-Acetyl-D-galactosamine + Protein N(pi)-phospho-L-histidine <=> N-Acetyl-D-galactosamine 6-phosphate + Protein histidine (R08366, EC 2.7.1.-). Catalysed by N-acetylgalactosamine PTS system EIIA component: B0X70_04610; N-acetylgalactosamine PTS system EIIB component: B0X70_04595; N-acetylgalactosamine PTS system EIIC component: B0X70_04600; N-acetylgalactosamine PTS system EIID component: B0X70_04605.
D-Galactosamine <=> D-Galactosamine 6-phosphate. D-Galactosamine + Protein N(pi)-phospho-L-histidine <=> D-Galactosamine 6-phosphate + Protein histidine (R08367, EC 2.7.1.-). Catalysed by N-acetylgalactosamine PTS system EIIA component: B0X70_04610.
7,9,12-Decaketide intermediate 4 <=> 7,9,12-Decaketide intermediate 5. 7,9,12-Decaketide intermediate 4 + NADPH + H+ <=> 7,9,12-Decaketide intermediate 5 + NADP+ (R09264, EC 1.1.1.-). Catalysed by ketoreductase: B0X70_21805.
FADH2 <=> FAD. FADH2 + NAD+ <=> FAD + NADH + H+ (R09748, EC 1.5.1.36). Catalysed by flavin reductase (NADH): B0X70_05275.
Reduced riboflavin <=> Riboflavin. Reduced riboflavin + NAD+ <=> Riboflavin + NADH + H+ (R09750, EC 1.5.1.36, 1.5.1.41). Catalysed by flavin reductase (NADH): B0X70_05275; NAD(P)H-flavin reductase: B0X70_22320.
1D-chiro-Inositol <=> 1-Keto-D-chiro-inositol. 1D-chiro-Inositol + NAD+ <=> 1-Keto-D-chiro-inositol + NADH + H+ (R09951, EC 1.1.1.369). Catalysed by myo-inositol 2-dehydrogenase / D-chiro-inositol 1-dehydrogenase: B0X70_09405.
Propane-1,2-diol <=> Hydroxyacetone. Propane-1,2-diol + NAD+ <=> Hydroxyacetone + NADH + H+ (R10717, EC 1.1.1.6). Catalysed by glycerol dehydrogenase: gldA.
(S)-2-Aminobutanoate <=> 2-Oxobutanoate. (S)-2-Aminobutanoate + 2-Oxoglutarate <=> 2-Oxobutanoate + L-Glutamate (R10991, EC 2.6.1.42). Catalysed by branched-chain amino acid aminotransferase: B0X70_07390, B0X70_15565, B0X70_23670.
(S)-2-Aminobutanoate <=> gamma-L-Glutamyl-L-2-aminobutyrate. ATP + L-Glutamate + (S)-2-Aminobutanoate <=> ADP + Orthophosphate + gamma-L-Glutamyl-L-2-aminobutyrate (R10993, EC 6.3.2.2). Catalysed by glutamate---cysteine ligase: B0X70_06360.
gamma-L-Glutamyl-L-2-aminobutyrate <=> Ophthalmate. ATP + gamma-L-Glutamyl-L-2-aminobutyrate + Glycine <=> ADP + Orthophosphate + Ophthalmate (R10994, EC 6.3.2.3). Catalysed by glutathione synthase: B0X70_05970.
Acyl-[acyl-carrier protein] <=> Acyl phosphate. Acyl-[acyl-carrier protein] + Orthophosphate <=> Acyl phosphate + Acyl-carrier protein (R12240, EC 2.3.1.274). Catalysed by phosphate acyltransferase: B0X70_14490.
Acyl-[acyl-carrier protein] + Malonyl-[acyl-carrier protein] <=> 3-Oxoacyl-[acyl-carrier protein] + CO2 + Acyl-carrier protein (R02768, EC 2.3.1.179, 2.3.1.41). Catalysed by 3-oxoacyl-[acyl-carrier-protein] synthase I: B0X70_16405; 3-oxoacyl-[acyl-carrier-protein] synthase II: B0X70_10690, B0X70_11415, B0X70_14465, B0X70_21785, B0X70_23635.

Other genes on the map
B0X70_07465: cyd operon protein YbgT [K00424; EC 7.1.1.7]
B0X70_00195: ATP synthase subunit alpha [K02111; EC 7.1.2.2, 7.2.2.1]
B0X70_00185: ATP synthase subunit beta [K02112; EC 7.1.2.2, 7.2.2.1]
B0X70_00200: F0F1 ATP synthase subunit delta [K02113]
atpC (B0X70_00180): ATP synthase epsilon chain [K02114]
B0X70_00190: F0F1 ATP synthase subunit gamma [K02115]
B0X70_19310: cytochrome o ubiquinol oxidase subunit III [K02299]
B0X70_19315: cytochrome o ubiquinol oxidase subunit IV [K02300]
B0X70_06735: glucosamine-6-phosphate deaminase [K02564; EC 3.5.99.6]
B0X70_02145: UDP-D-galactose--(glucosyl)lipopolysaccharide-1,6-D-galactosyltransferase [K02840; EC 2.4.1.-]
B0X70_15440: hypothetical protein [K02840; EC 2.4.1.-]
B0X70_24785: lipopolysaccharide heptosyltransferase 1 [K02841; EC 2.4.99.23]
B0X70_24780: ADP-heptose--LPS heptosyltransferase [K02843; EC 2.4.99.24]
B0X70_24800: glycosyl transferase family 1 [K02844; EC 2.4.1.-]
B0X70_24830: ligase [K02847; EC 2.4.99.26]
B0X70_24805: putative lipopolysaccharide heptosyltransferase III [K02849; EC 2.4.99.25]
B0X70_18440: peptidoglycan glycosyltransferase FtsI [K03587; EC 3.4.16.4]
B0X70_20460: monofunctional biosynthetic peptidoglycan transglycosylase [K03814; EC 2.4.99.28]
B0X70_14415: FAD-dependent oxidoreductase [K03885; EC 1.6.5.9]
B0X70_04750: penicillin-binding protein 1B [K05365; EC 2.4.99.28, 3.4.16.4]
B0X70_00445: carboxypeptidase/penicillin-binding protein 1A [K05366; EC 2.4.99.28, 3.4.16.4]
B0X70_06970: penicillin-binding protein 1C [K05367; EC 2.4.99.28]
B0X70_06605: penicillin-binding protein 2 [K05515; EC 3.4.16.4]
B0X70_06590: serine-type D-Ala-D-Ala carboxypeptidase [K07258; EC 3.4.16.4]
B0X70_08185: serine-type D-Ala-D-Ala carboxypeptidase [K07258; EC 3.4.16.4]
B0X70_22860: serine-type D-Ala-D-Ala carboxypeptidase [K07259; EC 3.4.16.4, 3.4.21.-]
B0X70_13430: hypothetical protein [K10531; EC 1.14.13.195, 1.14.13.196]
B0X70_22695: hypothetical protein [K24843]
B0X70_11105: isomerase/hydrolase [K29029; EC 5.3.2.2]

Name of this pathway: Metabolic pathways - Photorhabdus akhurstii
KEGG pathway pakh01100

Modules complete in this genome
Valine/isoleucine biosynthesis, pyruvate => valine / 2-oxobutanoate => isoleucine (M00019)
Serine biosynthesis, glycerate-3P => serine (M00020)
Cysteine biosynthesis, serine => cysteine (M00021)
Shikimate pathway, phosphoenolpyruvate + erythrose-4P => chorismate (M00022)
Tryptophan biosynthesis, chorismate => tryptophan (M00023)
Phenylalanine biosynthesis, chorismate => phenylpyruvate => phenylalanine (M00024)
Tyrosine biosynthesis, chorismate => HPP => tyrosine (M00025)
Riboflavin biosynthesis, plants and bacteria, GTP => riboflavin/FMN/FAD (M00125)
Tetrahydrofolate biosynthesis, GTP => THF (M00126)
Fumarate reductase, prokaryotes (M00150)
C10-C20 isoprenoid biosynthesis, bacteria (M00364)
Histidine biosynthesis, PRPP => histidine (M00026)
Ornithine biosynthesis, glutamate => ornithine (M00028)
Thiamine biosynthesis, prokaryotes, AIR (+ DXP/tyrosine) => TMP/TPP (M00127)
De novo purine biosynthesis, PRPP + glutamine => IMP (M00048)
Adenine ribonucleotide biosynthesis, IMP => ADP,ATP (M00049)
Guanine ribonucleotide biosynthesis, IMP => GDP,GTP (M00050)
De novo pyrimidine biosynthesis, glutamine (+ PRPP) => UMP (M00051)
Pyrimidine ribonucleotide biosynthesis, UMP => UDP/UTP,CDP/CTP (M00052)
Deoxyribonucleotide biosynthesis, ADP/GDP/CDP/UDP => dATP/dGTP/dCTP/dUTP (M00053)
beta-Oxidation, acyl-CoA synthesis (M00086)
Polyamine biosynthesis, arginine => agmatine => putrescine => spermidine (M00133)
KDO2-lipid A biosynthesis, Raetz pathway, LpxL-LpxM type (M00060)
Glucuronate degradation, glucuronate => pyruvate + glyceraldehyde-3P (M00061)
CMP-KDO biosynthesis, ribulose-5P => CMP-KDO (M00063)
ADP-LDmanHep biosynthesis, sedoheptulose-7P => ADP-LDmanHep (M00064)
Cytochrome bd ubiquinol oxidase (M00153)
Cysteine biosynthesis, homocysteine + serine => cysteine (M00338)
Histidine degradation, histidine => N-formiminoglutamate => glutamate (M00045)
NADH:quinone oxidoreductase, prokaryotes (M00144)
Succinate dehydrogenase, prokaryotes (M00149)
Citrate cycle, first carbon oxidation, oxaloacetate => 2-oxoglutarate (M00010)
Citrate cycle, second carbon oxidation, 2-oxoglutarate => oxaloacetate (M00011)
Glyoxylate cycle (M00012)
Glycolysis, core module involving three-carbon compounds (M00002)
Gluconeogenesis, oxaloacetate => fructose-6P (M00003)
PRPP biosynthesis, ribose-5P => PRPP (M00005)
Pentose phosphate pathway, oxidative phase, glucose-6P => ribulose-5P (M00006)
Glycolysis (Embden-Meyerhof pathway), glucose => pyruvate (M00001)
NAD biosynthesis, aspartate => quinolinate => NAD (M00115)
Menaquinone biosynthesis, chorismate (+ polyprenyl-PP) => menaquinol (M00116)
Ubiquinone biosynthesis, prokaryotes, chorismate (+ polyprenyl-PP) => ubiquinol (M00117)
Glutathione biosynthesis, glutamate => glutathione (M00118)
Pantothenate biosynthesis, valine/L-aspartate => pantothenate (M00119)
Pentose phosphate pathway, non-oxidative phase, fructose-6P => ribose-5P (M00007)
Citrate cycle (TCA cycle, Krebs cycle) (M00009)
Proline biosynthesis, glutamate => proline (M00015)
Lysine biosynthesis, succinyl-DAP pathway, aspartate => lysine (M00016)
Methionine biosynthesis, aspartate => homoserine => methionine (M00017)
Threonine biosynthesis, aspartate => homoserine => threonine (M00018)
Coenzyme A biosynthesis, pantothenate => CoA (M00120)
Heme biosynthesis, plants and bacteria, glutamate => heme (M00121)
Cobalamin biosynthesis, cobyrinate a,c-diamide => cobalamin (M00122)
Biotin biosynthesis, pimeloyl-ACP/CoA => biotin (M00123)
Pyridoxal phosphate biosynthesis, erythrose-4P => pyridoxal-P (M00124)
C5 isoprenoid biosynthesis, non-mevalonate pathway (M00096)
Lycopene biosynthesis, geranylgeranyl-PP => lycopene (M00097)
Assimilatory sulfate reduction, sulfate => H2S (M00176)
Homoprotocatechuate degradation, homoprotocatechuate => 2-oxohept-3-enedioate (M00533)
UDP-Glc biosynthesis, Glc => UDP-Glc (M00549)
Glycine cleavage system (M00621)
Galactose degradation, Leloir pathway, galactose => alpha-D-glucose-1P (M00632)
Und-P-alpha-L-Ara4N biosynthesis, UDP-Glc => UDP-L-Ara4FN => Und-P-alpha-L-Ara4N (M00761)
Cytochrome o ubiquinol oxidase (M00417)
UDP-Gal biosynthesis, Gal => UDP-Gal (M00554)
Isoleucine biosynthesis, threonine => 2-oxobutanoate => isoleucine (M00570)
Pimeloyl-ACP biosynthesis, BioC-BioH pathway, malonyl-ACP => pimeloyl-ACP (M00572)
F-type ATPase, prokaryotes and chloroplasts (M00157)
Phosphate acetyltransferase-acetate kinase pathway, acetyl-CoA => acetate (M00579)
Leucine biosynthesis, 2-oxoisovalerate => 2-oxoisocaproate (M00432)
Fatty acid biosynthesis, initiation (M00082)
Fatty acid biosynthesis, elongation (M00083)
Pyruvate oxidation, pyruvate => acetyl-CoA (M00307)
beta-Oxidation (M00087)
Phosphatidylethanolamine (PE) biosynthesis, PA => PS => PE (M00093)
Arginine biosynthesis, ornithine => arginine (M00844)
Glycogen degradation, glycogen => glucose-6P (M00855)
dTDP-L-Rha biosynthesis, Glc-1P => dTDP-L-Rha (M00793)
Arginine succinyltransferase pathway, arginine => glutamate (M00879)
Lipoic acid biosynthesis, plants and bacteria, octanoyl-ACP => dihydrolipoyl-E2/H (M00881)
Molybdenum cofactor biosynthesis, GTP => molybdenum cofactor (M00880)
Pyrimidine deoxyribonucleotide biosynthesis, UDP => dTTP (M00938)
Proline degradation, proline => glutamate (M00970)
UDP-GlcNAc biosynthesis, prokaryotes, Fru-6P => UDP-GlcNAc (M00909)
UDP-MurNAc biosynthesis, Fru-6P => UDP-MurNAc (M00995)
PreQ1 biosynthesis, GTP => 7-Aminomethyl-7-deazaguanine (M00988)
UDP-GlcA/GalA biosynthesis, UDP-Glc => UDP-GlcA => UDP-GalA (M00999)
Ornithine-ammonia cycle (M00978)
UDP-ManNAcA biosynthesis, UDP-GlcNAc => UDP-ManNAcA (M01014)
dTDP-D-Fuc4NAc biosynthesis, Glc-1P => dTDP-D-Fuc4NAc (M01025)
Methylcitrate cycle (M00982)

Related pathways
Glycolysis / Gluconeogenesis; Citrate cycle (TCA cycle); Pentose phosphate pathway; Pentose and glucuronate interconversions; Fructose and mannose metabolism; Galactose metabolism; Ascorbate and aldarate metabolism; Fatty acid biosynthesis; Fatty acid degradation; Ubiquinone and other terpenoid-quinone biosynthesis; Oxidative phosphorylation; Arginine biosynthesis; Purine metabolism; Pyrimidine metabolism; Alanine, aspartate and glutamate metabolism; Glycine, serine and threonine metabolism; Monobactam biosynthesis; Cysteine and methionine metabolism; Valine, leucine and isoleucine degradation; Valine, leucine and isoleucine biosynthesis; Lysine biosynthesis; Lysine degradation; Arginine and proline metabolism; Carbapenem biosynthesis; Histidine metabolism; Tyrosine metabolism; Phenylalanine metabolism; Chlorocyclohexane and chlorobenzene degradation; Benzoate degradation; Tryptophan metabolism; Phenylalanine, tyrosine and tryptophan biosynthesis; Novobiocin biosynthesis; beta-Alanine metabolism; Taurine and hypotaurine metabolism; Selenocompound metabolism; Cyanoamino acid metabolism; D-Amino acid metabolism; Glutathione metabolism; Starch and sucrose metabolism; Other glycan degradation; Amino sugar and nucleotide sugar metabolism; Streptomycin biosynthesis; Polyketide sugar unit biosynthesis; Acarbose and validamycin biosynthesis; Lipopolysaccharide biosynthesis; O-Antigen nucleotide sugar biosynthesis; O-Antigen repeat unit biosynthesis; Exopolysaccharide biosynthesis; Peptidoglycan biosynthesis; Teichoic acid biosynthesis; Glycerolipid metabolism; Inositol phosphate metabolism; Glycerophospholipid metabolism; alpha-Linolenic acid metabolism; Sphingolipid metabolism; Pyruvate metabolism; Dioxin degradation; Xylene degradation; Chloroalkane and chloroalkene degradation; Naphthalene degradation; Aminobenzoate degradation; Glyoxylate and dicarboxylate metabolism; Nitrotoluene degradation; Propanoate metabolism; Styrene degradation; Butanoate metabolism; C5-Branched dibasic acid metabolism; One carbon pool by folate; Methane metabolism; Carbon fixation by Calvin cycle; Other carbon fixation pathways; Thiamine metabolism; Riboflavin metabolism; Vitamin B6 metabolism; Nicotinate and nicotinamide metabolism; Pantothenate and CoA biosynthesis; Biotin metabolism; Lipoic acid metabolism; Folate biosynthesis; Porphyrin metabolism; Terpenoid backbone biosynthesis; Carotenoid biosynthesis; Pinene, camphor and geraniol degradation; Nitrogen metabolism; Sulfur metabolism; Caprolactam degradation; Biosynthesis of various other secondary metabolites; Biosynthesis of various plant secondary metabolites; Biosynthesis of unsaturated fatty acids; Biosynthesis of siderophore group nonribosomal peptides; Biosynthesis of type II polyketide backbone
